Lipopolysaccharide biosynthesis in Actinobacillus pleuropneumoniae serotype 5b (strain L20)
Subsystem of Path2Models BMID000000141372, a genome-scale metabolic model of Actinobacillus pleuropneumoniae serotype 5b (strain L20). It holds 21 reactions and 35 genes.
The model assigns no subsystems; reactions are grouped by the KEGG pathway of their KEGG reaction, so a group may be only a fragment of its pathway. Arrows are two-way because the pipeline did not curate directions.

1. D-glycero-beta-D-manno-heptose-7-phosphate aldose-ketose-isomerase, EC 5.3.1.28
   sedoheptulose 7-phosphate(2-) <-> D-glycero-beta-D-manno-heptose 7-phosphate  (intracellular)
   Genes: APL_0798 or APL_1364

2. ATP:D-glycero-beta-D-manno-heptose 7-phosphate 1-phosphotransferase, EC 2.7.1.167
   H(+) + D-glycero-beta-D-manno-heptose 1,7-bisphosphate + ADP <-> D-glycero-beta-D-manno-heptose 7-phosphate + ATP  (intracellular)
   Genes: APL_0402

3. D-glycero-beta-D-manno-heptose 1,7-bisphosphate 7-phosphohydrolase, EC 3.1.3.82
   D-glycero-beta-D-manno-heptose 1,7-bisphosphate + H2O <-> D-glycero-beta-D-manno-heptose 1-phosphate + phosphate  (intracellular)
   Genes: APL_0845 or MetaCyc_GHV7_858_MONOMER

4. ATP:D-glycero-beta-D-manno-heptose 1-phosphate adenylyltransferase, EC 2.7.7.70
   H(+) + D-glycero-beta-D-manno-heptose 1-phosphate + ATP <-> diphosphate(3-) + ADP-D-glycero-D-manno-heptose(2-)  (intracellular)
   Genes: APL_0402 or MetaCyc_GHV7_411_MONOMER

5. ADP-D-glycero-D-manno-heptose 6-epimerase, EC 5.1.3.20
   ADP-D-glycero-D-manno-heptose(2-) <-> ADP-L-glycero-beta-D-manno-heptose  (intracellular)
   Genes: APL_1710 or MetaCyc_GHV7_1766_MONOMER

6. CTP:3-deoxy-D-manno-octulosonate cytidylyltransferase, EC 2.7.7.38
   H(+) + diphosphate(3-) + CMP-3-deoxy-D-manno-octulosonate <-> CTP(3-) + 3-deoxy-D-manno-octulosonate  (intracellular)
   Genes: APL_0085 or APL_1577 or MetaCyc_GHV7_90_MONOMER or MetaCyc_GHV7_1628_MONOMER

7. 3-Deoxy-D-manno-octulosonate-8-phosphate 8-phosphohydrolase, EC 3.1.3.45
   phosphate + 3-deoxy-D-manno-octulosonate <-> 8-phosphonato-3-deoxy-D-manno-oct-2-ulosonate(3-) + H2O  (intracellular)
   Genes: APL_0051 or MetaCyc_GHV7_51_MONOMER

8. phosphoenolpyruvate:D-arabinose-5-phosphate C-(1-carboxyvinyl)transferase (phosphate-hydrolysing, 2-carboxy-2-oxoethyl-forming), EC 2.5.1.55, 4.1.2.16
   D-arabinose 5-phosphate + H2O + phosphoenolpyruvate <-> 8-phosphonato-3-deoxy-D-manno-oct-2-ulosonate(3-) + phosphate  (intracellular)
   Genes: APL_1578 or APL_2040 or MetaCyc_GHV7_1629_MONOMER or MetaCyc_GHV7_2104_MONOMER

9. R05075, EC 2.3.1.-
   holo-[acyl-carrier protein] + Kdo2-lipid A(6-) <-> (KDO)2-(lauroyl)-lipid IVA + myristoyl-[acyl-carrier protein]  (intracellular)
   Genes: APL_0172

10. R05146, EC 2.3.1.-
   (KDO)2-(lauroyl)-lipid IVA + holo-[acyl-carrier protein] <-> a dodecanoyl-[acp] + (KDO)2-lipid IVA  (intracellular)
   Genes: APL_0900 or MetaCyc_GHV7_915_MONOMER

11. CMP-3-deoxy-D-manno-oct-2-ulosonate:(KDO)-lipid IVA 3-deoxy-D-manno-oct-2-ulosonate transferase, EC 2.4.99.13
   H(+) + CMP + (KDO)2-lipid IVA <-> (KDO)-lipid IVA + CMP-3-deoxy-D-manno-octulosonate  (intracellular)
   Genes: APL_1132 or MetaCyc_GHV7_1144_MONOMER

12. CMP-3-deoxy-D-manno-oct-2-ulosonate:lipid IVA 3-deoxy-D-manno-oct-2-ulosonate transferase, EC 2.4.99.12
   H(+) + (KDO)-lipid IVA + CMP <-> lipid IVA(4-) + CMP-3-deoxy-D-manno-octulosonate  (intracellular)
   Genes: APL_1132 or MetaCyc_GHV7_1144_MONOMER

13. ATP:2,3,2',3'-tetrakis(3-hydroxytetradecanoyl)-D-glucosaminyl-beta-D-1,6-glucosaminyl-alpha-phosphate 4-O'-phosphotransferase, EC 2.7.1.130
   H(+) + lipid IVA(4-) + ADP <-> lipid A disaccharide + ATP  (intracellular)
   Genes: APL_1278 or MetaCyc_GHV7_1298_MONOMER

14. UDP-2,3-bis(3-hydroxytetradecanoyl)glucosamine:2,3-bis-(3-hydroxytetradecanoyl)-alpha-D-glucosaminyl-1-phosphate 2,3-bis(3-hydroxytetradecanoyl)-glucosaminyltransferase, EC 2.4.1.182
   H(+) + lipid A disaccharide + UDP <-> UDP-2,3-bis(3-hydroxytetradecanoyl)-D-glucosamine(2-) + lipid X(2-)  (intracellular)
   Genes: APL_0007 or MetaCyc_GHV7_7_MONOMER

15. UDP-2,3-bis[(3R)-3-hydroxymyristoyl]-alpha-D-glucosamine 2,3-bis[(3R)-3-hydroxymyristoyl]-beta-D-glucosaminyl 1-phosphate phosphohydrolase, EC 3.6.1.54
   2 H(+) + lipid X(2-) + UMP(2-) <-> UDP-2,3-bis(3-hydroxytetradecanoyl)-D-glucosamine(2-) + H2O  (intracellular)
   Genes: APL_1808 or MetaCyc_GHV7_1869_MONOMER

16. (3R)-3-hydroxymyristoyl-[acyl-carrier protein]:UDP-3-O-[(3R)-3-hydroxymyristoyl]-alpha-D-glucosamine N-acetyltransferase, EC 2.3.1.191
   UDP-2,3-bis(3-hydroxytetradecanoyl)-D-glucosamine(2-) + holo-[acyl-carrier protein] <-> (3R)-3-Hydroxytetradecanoyl-[acyl-carrier protein] + UDP-3-O-[(3R)-3-hydroxytetradecanoyl]-D-glucosamine(1-)  (intracellular)
   Genes: APL_0409

17. (R)-3-Hydroxytetradecanoly-[acyl-carrier-protein]:UDP-N-acetyl-glucosamine 3-O-(3-hydroxytetradecanoyl)transferase, EC 2.3.1.129
   UDP-3-O-[(3R)-3-hydroxytetradecanoyl]-N-acetyl-alpha-D-glucosamine + holo-[acyl-carrier protein] <-> (3R)-3-Hydroxytetradecanoyl-[acyl-carrier protein] + UDP-N-acetyl-alpha-D-glucosamine(2-)  (intracellular)
   Genes: APL_0407

18. UDP-3-O-[(3R)-3-hydroxymyristoyl]-N-acetylglucosamine amidohydrolase, EC 3.5.1.108
   H2O + UDP-3-O-[(3R)-3-hydroxytetradecanoyl]-N-acetyl-alpha-D-glucosamine <-> UDP-3-O-[(3R)-3-hydroxytetradecanoyl]-D-glucosamine(1-) + acetate  (intracellular)
   Genes: APL_0024 or MetaCyc_GHV7_24_MONOMER

19. ATP:(KDO)-lipid IVA 3-deoxy-alpha-D-manno-oct-2-ulopyranose 4-phosphotransferase, EC 2.7.1.166
   H(+) + 4-phospho-(KDO)-lipid IVA + ADP <-> (KDO)-lipid IVA + ATP  (intracellular)
   Genes: APL_0904 or MetaCyc_GHV7_919_MONOMER

20. D-glycero-alpha-D-manno-heptose 1,7-bisphosphate 7-phosphohydrolase, EC 3.1.3.83
   H2O + D-glycero-alpha-D-manno-heptose 1,7-bisphosphate <-> D-glycero-alpha-D-manno-heptose 1-phosphate + phosphate  (intracellular)
   Genes: APL_0845

21. D-glycero-alpha-D-manno-heptose 7-phosphate aldose-ketose-isomerase, EC 5.3.1.28
   sedoheptulose 7-phosphate(2-) <-> D-glycero-alpha-D-manno-heptose 7-phosphate  (intracellular)
   Genes: APL_0798 or APL_1364

Genes: APL_0085, APL_1577, MetaCyc_GHV7_90_MONOMER, MetaCyc_GHV7_1628_MONOMER, APL_0051, MetaCyc_GHV7_51_MONOMER, APL_1278, MetaCyc_GHV7_1298_MONOMER, APL_0007, MetaCyc_GHV7_7_MONOMER, APL_0798, APL_1364, APL_0845, MetaCyc_GHV7_858_MONOMER, APL_0402, MetaCyc_GHV7_411_MONOMER, APL_0900, MetaCyc_GHV7_915_MONOMER, APL_0172, APL_1132, MetaCyc_GHV7_1144_MONOMER, APL_1710, MetaCyc_GHV7_1766_MONOMER, APL_1808, MetaCyc_GHV7_1869_MONOMER, APL_1578, APL_2040, MetaCyc_GHV7_1629_MONOMER, MetaCyc_GHV7_2104_MONOMER, APL_0409, APL_0024, MetaCyc_GHV7_24_MONOMER, APL_0407, APL_0904, MetaCyc_GHV7_919_MONOMER